One subsystem of SRR9206224.asm1 (Gibbons-Lab/2021_microbiome_course_data), a genome-scale metabolic model of an organism or community that the file does not name: 146 reactions and 72 genes.
The model file names no subsystems; reactions are grouped by the subsystem or pathway that their identifiers have in BiGG, VMH, KEGG or MetaCyc, so a group may be only a fragment of its pathway.

1. 2 Phosphoglycolate transport inout via proton symport
   2-Phosphoglycolate [extracellular space] + H+ [extracellular space] <-> 2-Phosphoglycolate [cytosol] + H+ [cytosol]
   MetaNetX MNXR94822

2. 3GMP transport via diffusion (extracellular to cytoplasm)
   Guanosine 3 phosphate [extracellular space] <-> Guanosine 3 phosphate [cytosol]

3. MNXR68734
   4-Hydroxy-benzyl alcohol [extracellular space] <-> 4-Hydroxy-benzyl alcohol [cytosol]

4. Trans-4-Hydroxy-L-proline transport (transport mechanism unknown - evidence from biolog data)
   Trans 4 Hydroxy L proline [extracellular space] <-> Trans 4 Hydroxy L proline [cytosol]

5. 5-Dehydro-D-gluconate transport (transport mechanism unknown - evidence from biolog data)
   5-Dehydro-D-gluconate [extracellular space] <-> 5-Dehydro-D-gluconate [cytosol]

6. 5 Methylthio D ribose transport inout via proton symport
   5-Methylthio-D-ribose [extracellular space] + H+ [extracellular space] -> 5-Methylthio-D-ribose [cytosol] + H+ [cytosol]
   MetaNetX MNXR95090

7. N-Acetyl-D-glucosamine transport via PEP:Pyr PTS
   N-Acetyl-D-glucosamine [extracellular space] + Phosphoenolpyruvate [cytosol] -> N-Acetyl-D-glucosamine 6-phosphate [cytosol] + Pyruvate [cytosol]
   Genes: k141_10_24
   MetaNetX MNXR95253

8. Galactose transport via PTS
   D-Galactose [extracellular space] + Phosphoenolpyruvate [cytosol] <-> D-Galactose 6-phosphate [cytosol] + Pyruvate [cytosol]
   Genes: k141_10_24

9. L-alanine transport via ABC system
   L-Alanine [extracellular space] + ATP [cytosol] + H2O [cytosol] -> ADP [cytosol] + L-Alanine [cytosol] + H+ [cytosol] + Phosphate [cytosol]
   Genes: k141_19_103 or k141_39_26 or k141_43_280 or k141_43_281 or k141_7_106
   MetaNetX MNXR95703

10. ARBT6Pt
   Arbutin 6-phosphate [extracellular space] <-> Arbutin 6-phosphate [cytosol]

11. Arbutin transport via PEPPyr PTS
   Arbutin [extracellular space] + Phosphoenolpyruvate [cytosol] -> Arbutin 6-phosphate [cytosol] + Pyruvate [cytosol]
   Genes: k141_10_24
   Rhea 34943, 34944; MetaNetX MNXR95932

12. L-arabinose transport via proton symport
   L-Arabinose [extracellular space] + H+ [extracellular space] -> L-Arabinose [cytosol] + H+ [cytosol]
   Genes: k141_7_176
   MetaNetX MNXR95936

13. L-ascorbate transport via PEP:Pyr PTS
   L-Ascorbate [extracellular space] + Phosphoenolpyruvate [cytosol] -> L-ascorbate-6-phosphate [cytosol] + Pyruvate [cytosol]
   Genes: k141_10_24

14. L-aspartate transport via ABC system, EC 3.6.3.21
   L-Aspartate [extracellular space] + ATP [cytosol] + H2O [cytosol] -> ADP [cytosol] + L-Aspartate [cytosol] + H+ [cytosol] + Phosphate [cytosol]
   Genes: k141_39_26 or k141_43_280 or k141_43_281 or k141_7_106 or (k141_43_280 and k141_43_281)
   Rhea 29039, 29040; MetaNetX MNXR96103

15. Biotin ABC transporter
   ATP [cytosol] + Biotin [extracellular space] + H2O [cytosol] -> ADP [cytosol] + Biotin [cytosol] + H+ [cytosol] + Phosphate [cytosol]
   Genes: k141_26_58 and k141_7_106

16. Calcium efflux  via ABC system, EC 3.6.3.8
   ATP [cytosol] + Calcium [cytosol] + H2O [cytosol] -> ADP [cytosol] + Calcium [extracellular space] + H+ [cytosol] + Phosphate [cytosol]
   Genes: k141_27_39
   Rhea 18105, 18106; MetaNetX MNXR96435

17. Cytochrome c peroxidase
   2 Ferrocytochrome c C42H53FeN8O6S2 [cytosol] + Hydrogen peroxide [periplasm] -> 2 Ferricytochrome c C42H52FeN8O6S2 [cytosol] + 2 H2O [periplasm]
   Genes: k141_31_53

18. Cadmium transport out via ABC system, EC 3.6.3.3, 3.6.3.46
   ATP [cytosol] + Cadmium [cytosol] + H2O [cytosol] -> ADP [cytosol] + Cadmium [extracellular space] + H+ [cytosol] + Phosphate [cytosol]
   Genes: k141_25_61 or k141_31_57
   Rhea 12132, 12133; MetaNetX MNXR96495

19. Cellobiose transport via ATP transporter
   ATP [cytosol] + Cellobiose [extracellular space] + H2O [cytosol] -> ADP [cytosol] + Cellobiose [cytosol] + H+ [cytosol] + Phosphate [cytosol]
   Genes: k141_43_39
   MetaNetX MNXR96587

20. Choline transport via ABC system
   ATP [cytosol] + Choline [extracellular space] + H2O [cytosol] -> ADP [cytosol] + Choline [cytosol] + H+ [cytosol] + Phosphate [cytosol]
   Genes: k141_19_103 or k141_42_81
   Rhea 38715, 38716; MetaNetX MNXR96691

21. Choline sulfate transport in via ABC system
   ATP [cytosol] + Choline sulfate [extracellular space] + H2O [cytosol] -> ADP [cytosol] + Choline sulfate [cytosol] + H+ [cytosol] + Phosphate [cytosol]
   Genes: k141_42_81
   MetaNetX MNXR96706

22. COAt
   Coenzyme A [extracellular space] <-> Coenzyme A [cytosol]
   MetaNetX MNXR96815

23. L-carnitine transport via ABC system
   ATP [cytosol] + L-Carnitine [extracellular space] + H2O [cytosol] -> ADP [cytosol] + L-Carnitine [cytosol] + H+ [cytosol] + Phosphate [cytosol]
   Genes: k141_42_81
   Rhea 38719, 38720; MetaNetX MNXR96905

24. Cytosine transport in via proton symport
   Cytosine [extracellular space] + H+ [extracellular space] -> Cytosine [cytosol] + H+ [cytosol]
   Rhea 29935, 29936; MetaNetX MNXR96929

25. L-cysteine transport via ABC system, EC 3.6.3.21
   ATP [cytosol] + L-Cysteine [extracellular space] + H2O [cytosol] -> ADP [cytosol] + L-Cysteine [cytosol] + H+ [cytosol] + Phosphate [cytosol]
   Genes: k141_39_26 or k141_43_280 or k141_43_281 or k141_7_106 or (k141_43_280 and k141_6_115)
   Rhea 29783, 29784; MetaNetX MNXR97025

26. Major Facilitator(MFS) TCDB:2.A.1.14.6
   Chloride [extracellular space] <-> Chloride [cytosol]
   Genes: k141_25_260 or k141_7_227
   Rhea 29823, 29824; MetaNetX MNXR96797

27. D-alanine transport via proton symport
   D-Alanine [extracellular space] + H+ [extracellular space] -> D-Alanine [cytosol] + H+ [cytosol]
   Genes: k141_6_5
   Rhea 28903, 28904; MetaNetX MNXR97135

28. Dodecanoate transport via proton symport
   Dodecanoate (n-C12:0) [periplasm] + H+ [periplasm] -> Dodecanoate (n-C12:0) [cytosol] + H+ [cytosol]
   MetaNetX MNXR97210

29. Dipeptide transport via ABC system  ala asp
   Ala L asp L [extracellular space] + ATP [cytosol] + H2O [cytosol] -> ADP [cytosol] + Ala L asp L [cytosol] + H+ [cytosol] + Phosphate [cytosol]
   Genes: k141_43_127 or (k141_6_159 and k141_6_160 and k141_6_161 and k141_7_262)
   Rhea 37263, 37264; MetaNetX MNXR97467

30. Dipeptide transport via ABC system  gly glu
   ATP [cytosol] + Gly glu L [extracellular space] + H2O [cytosol] -> ADP [cytosol] + Gly glu L [cytosol] + H+ [cytosol] + Phosphate [cytosol]
   Genes: k141_43_127 or (k141_6_159 and k141_6_160 and k141_6_161 and k141_7_262)
   MetaNetX MNXR97468

31. Dipeptide transport via ABC system  met ala
   ATP [cytosol] + H2O [cytosol] + Met L ala L C8H16N2O3S [extracellular space] -> ADP [cytosol] + H+ [cytosol] + Met L ala L C8H16N2O3S [cytosol] + Phosphate [cytosol]
   Genes: k141_43_127 or (k141_6_159 and k141_6_160 and k141_6_161 and k141_7_262)
   MetaNetX MNXR97470

32. Dipeptide transport via ABC system  gly asp
   ATP [cytosol] + Gly asp L [extracellular space] + H2O [cytosol] -> ADP [cytosol] + Gly asp L [cytosol] + H+ [cytosol] + Phosphate [cytosol]
   Genes: k141_43_127 or (k141_6_159 and k141_6_160 and k141_6_161 and k141_7_262)
   MetaNetX MNXR142734

33. Dipeptide transport via ABC system  gly pro L
   ATP [cytosol] + Gly pro L C7H12N2O3 [extracellular space] + H2O [cytosol] -> ADP [cytosol] + Gly pro L C7H12N2O3 [cytosol] + H+ [cytosol] + Phosphate [cytosol]
   Genes: k141_43_127 or (k141_6_159 and k141_6_160 and k141_6_161 and k141_7_262)
   MetaNetX MNXR97472

34. Dipeptide transport via ABC system  cgly
   ATP [cytosol] + Cys Gly [extracellular space] + H2O [cytosol] -> ADP [cytosol] + Cys Gly [cytosol] + H+ [cytosol] + Phosphate [cytosol]
   Genes: k141_43_127 or (k141_6_159 and k141_6_160 and k141_6_161 and k141_7_262)
   MetaNetX MNXR96656

35. Dipeptide transport via ABC system  ala glu
   Ala L glu L [extracellular space] + ATP [cytosol] + H2O [cytosol] -> ADP [cytosol] + Ala L glu L [cytosol] + H+ [cytosol] + Phosphate [cytosol]
   Genes: k141_43_127 or (k141_6_159 and k141_6_160 and k141_6_161 and k141_7_262)
   MetaNetX MNXR97474

36. Dipeptide transport via ABC system  gly asn
   ATP [cytosol] + Gly asn L [extracellular space] + H2O [cytosol] -> ADP [cytosol] + Gly asn L [cytosol] + H+ [cytosol] + Phosphate [cytosol]
   Genes: k141_43_127 or (k141_6_159 and k141_6_160 and k141_6_161 and k141_7_262)
   MetaNetX MNXR97479

37. 5-Deoxy-D-ribose transport by diffusion
   5'-deoxyribose [cytosol] -> 5'-deoxyribose [extracellular space]

38. D-serine transport via proton symport
   H+ [extracellular space] + D-Serine [extracellular space] -> H+ [cytosol] + D-Serine [cytosol]
   Genes: k141_6_5
   MetaNetX MNXR97798

39. 1-deoxy-d-xyluose transport
   1-deoxy-D-xylulose [extracellular space] <-> 1-deoxy-D-xylulose [periplasm]
   Rhea 28446, 28447; MetaNetX MNXR97833

40. Iron (II) transport via ABC system
   ATP [cytosol] + Fe2+ [extracellular space] + H2O [cytosol] -> ADP [cytosol] + Fe2+ [cytosol] + H+ [cytosol] + Phosphate [cytosol]
   Genes: k141_25_144 or k141_25_145 or k141_25_146 or k141_25_147 or k141_31_50 or (k141_25_145 and k141_25_147) or (k141_31_50 and k141_31_51)
   MetaNetX MNXR99504

41. Iron (III) transport via ABC system, EC 3.6.3.30
   ATP [cytosol] + Iron (Fe3+) [extracellular space] + H2O [cytosol] -> ADP [cytosol] + Iron (Fe3+) [cytosol] + H+ [cytosol] + Phosphate [cytosol]
   Genes: k141_26_37 or k141_26_58 or k141_42_40 or k141_4_18 or k141_6_26
   Rhea 12332, 12333; MetaNetX MNXR99525

42. Iron  III  dicitrate transport via ABC system
   ATP [cytosol] + 2 Citrate [extracellular space] + Iron (Fe3+) [extracellular space] + H2O [cytosol] -> ADP [cytosol] + 2 Citrate [cytosol] + Iron (Fe3+) [cytosol] + H+ [cytosol] + Phosphate [cytosol]
   Genes: k141_26_37
   MetaNetX MNXR99538

43. D-fructose transport via PEP:Pyr PTS
   D-Fructose [extracellular space] + Phosphoenolpyruvate [cytosol] -> D-Fructose 1-phosphate [cytosol] + Pyruvate [cytosol]
   Genes: k141_10_24 or k141_25_259
   MetaNetX MNXR99661

44. L-Fucose transport (transport mechanism unknown - evidence from biolog data)
   L-Fucose [extracellular space] <-> L-Fucose [cytosol]

45. Galactomannan transport via ABC system
   ATP [cytosol] + Galactomannan(n=4 repeat units mannose, alpha-1,4 man) [extracellular space] + H2O [cytosol] -> ADP [cytosol] + Galactomannan(n=4 repeat units mannose, alpha-1,4 man) [cytosol] + H+ [cytosol] + Phosphate [cytosol]
   Genes: k141_25_71 and k141_6_161 and k141_7_262
   MetaNetX MNXR99989

46. Galactomannan transport via ABC system
   ATP [cytosol] + Galactomannan(n=6 repeat units mannose, alpha-1,4 man) [extracellular space] + H2O [cytosol] -> ADP [cytosol] + Galactomannan(n=6 repeat units mannose, alpha-1,4 man) [cytosol] + H+ [cytosol] + Phosphate [cytosol]
   Genes: k141_25_71 and k141_6_161 and k141_7_262
   MetaNetX MNXR99994

47. Galactitol transport via PEP:Pyr PTS
   Galactitol [extracellular space] + Phosphoenolpyruvate [cytosol] -> Galactitol 1-phosphate [cytosol] + Pyruvate [cytosol]
   Genes: k141_10_24
   MetaNetX MNXR100018

48. D galactose transport in via proton symport
   D-Galactose [extracellular space] + H+ [extracellular space] -> D-Galactose [cytosol] + H+ [cytosol]
   Genes: k141_7_176
   Rhea 29019, 29020; MetaNetX MNXR100026

49. D-glucosamine transport via PEP:Pyr PTS
   D-Glucosamine [extracellular space] + Phosphoenolpyruvate [cytosol] -> D-Glucosamine 6-phosphate [cytosol] + Pyruvate [cytosol]
   Genes: k141_10_24
   MetaNetX MNXR100034

50. D-glucose transport via PEP:Pyr PTS
   D-Glucose [extracellular space] + Phosphoenolpyruvate [cytosol] -> D-Glucose 6-phosphate [cytosol] + Pyruvate [cytosol]
   Genes: k141_10_24
   MetaNetX MNXR100237

51. L-glutamine transport via ABC system, EC 3.6.3.21
   ATP [cytosol] + L-Glutamine [extracellular space] + H2O [cytosol] -> ADP [cytosol] + L-Glutamine [cytosol] + H+ [cytosol] + Phosphate [cytosol]
   Genes: k141_39_26 or k141_43_280 or k141_43_281 or k141_7_106 or k141_7_192 or (k141_26_27 and k141_43_280) or (k141_43_280 and k141_43_281)
   Rhea 29895, 29896; MetaNetX MNXR100258

52. L-glutamate transport via ABC system, EC 3.6.3.21
   ATP [cytosol] + L-Glutamate [extracellular space] + H2O [cytosol] -> ADP [cytosol] + L-Glutamate [cytosol] + H+ [cytosol] + Phosphate [cytosol]
   Genes: k141_39_26 or k141_43_280 or k141_43_281 or k141_7_106 or (k141_43_280 and k141_43_281)
   Rhea 29035, 29036; MetaNetX MNXR100299

53. Glycine betaine transport via ABC system
   ATP [cytosol] + Glycine betaine [extracellular space] + H2O [cytosol] -> ADP [cytosol] + Glycine betaine [cytosol] + H+ [cytosol] + Phosphate [cytosol]
   Genes: k141_19_103 or k141_42_81 or k141_6_177
   Rhea 32783, 32784; MetaNetX MNXR100314

54. Glycine transport via ABC system
   ATP [cytosol] + Glycine [periplasm] + H2O [cytosol] -> ADP [cytosol] + Glycine [cytosol] + H+ [cytosol] + Phosphate [cytosol]
   Genes: k141_19_103 or k141_43_281
   MetaNetX MNXR100367

55. Glutathione transport
   ATP [cytosol] + Reduced glutathione [extracellular space] + H2O [cytosol] -> ADP [cytosol] + Reduced glutathione [cytosol] + H+ [cytosol] + Phosphate [cytosol]
   Genes: k141_6_159 or (k141_25_75 and k141_7_262) or (k141_43_280 and k141_43_281) or (k141_43_280 and k141_6_115)

56. H2s transport (diffusion)
   Hydrogen sulfide [cytosol] <-> Hydrogen sulfide [extracellular space]
   Genes: none (spontaneous)
   MetaNetX MNXR100494

57. Hexadecanoate transport via proton symport
   H+ [periplasm] + Hexadecanoate (n-C16:0) [periplasm] -> H+ [cytosol] + Hexadecanoate (n-C16:0) [cytosol]
   MetaNetX MNXR100583

58. Heme transport via ABC system, EC 3.6.3.41
   ATP [cytosol] + H2O [cytosol] + Protoheme [extracellular space] -> ADP [cytosol] + H+ [cytosol] + Protoheme [cytosol] + Phosphate [cytosol]
   Genes: k141_25_147
   Rhea 19261, 19262; MetaNetX MNXR100597

59. L-histidine transport via ABC system, EC 3.6.3.21
   ATP [cytosol] + H2O [cytosol] + L-Histidine [extracellular space] -> ADP [cytosol] + H+ [cytosol] + L-Histidine [cytosol] + Phosphate [cytosol]
   Genes: k141_39_26 or k141_43_280 or k141_43_281 or k141_7_106
   Rhea 29891, 29892; MetaNetX MNXR100644

60. Hydroxymethl pyrimidine phosphate ABC transport
   4-Amino-5-hydroxymethyl-2-methylpyrimidine [extracellular space] + ATP [cytosol] + H2O [cytosol] -> 4-Amino-5-hydroxymethyl-2-methylpyrimidine [cytosol] + ADP [cytosol] + H+ [cytosol] + Phosphate [cytosol]
   Genes: k141_26_58

61. Na+/succinate symporter
   Sodium [extracellular space] + Succinate [extracellular space] -> Sodium [cytosol] + Succinate [cytosol]
   Genes: k141_27_42

62. Ydroxyphenylacetate transport in via proton symporter
   4-Hydroxyphenylacetate [extracellular space] + H+ [extracellular space] -> 4-Hydroxyphenylacetate [cytosol] + H+ [cytosol]
   MetaNetX MNXR95020

63. L-isoleucine transport via ABC system
   ATP [cytosol] + H2O [cytosol] + L-Isoleucine [extracellular space] -> ADP [cytosol] + H+ [cytosol] + L-Isoleucine [cytosol] + Phosphate [cytosol]
   Genes: k141_19_103 or k141_39_26 or k141_43_280 or k141_43_281 or k141_7_106
   Rhea 29819, 29820; MetaNetX MNXR100821

64. Myo-Inositol transport (transport mechanism unknown - evidence from biolog data)
   Myo-Inositol [extracellular space] <-> Myo-Inositol [cytosol]

65. Inositol transport in via ABC transport
   ATP [cytosol] + H2O [cytosol] + Myo-Inositol [extracellular space] -> ADP [cytosol] + H+ [cytosol] + Myo-Inositol [cytosol] + Phosphate [cytosol]
   Genes: k141_4_18
   MetaNetX MNXR100846

66. Lactose transport via ABC system (import)
   ATP [cytosol] + H2O [cytosol] + Lactose [extracellular space] -> ADP [cytosol] + H+ [cytosol] + Lactose [cytosol] + Phosphate [cytosol]
   MetaNetX MNXR101024

67. Cysteate transport via ABC system
   L-Cysteate [extracellular space] + ATP [cytosol] + H2O [cytosol] -> L-Cysteate [cytosol] + ADP [cytosol] + H+ [cytosol] + Phosphate [cytosol]
   Genes: k141_7_187
   MetaNetX MNXR101033

68. L-leucine transport via ABC system
   ATP [cytosol] + H2O [cytosol] + L-Leucine [extracellular space] -> ADP [cytosol] + H+ [cytosol] + L-Leucine [cytosol] + Phosphate [cytosol]
   Genes: k141_19_103 or k141_39_26 or k141_43_280 or k141_43_281 or k141_7_106
   Rhea 29807, 29808; MetaNetX MNXR101054

69. L-leucine transport in via sodium symport
   L-Leucine [periplasm] + Sodium [periplasm] <-> L-Leucine [cytosol] + Sodium [cytosol]
   Rhea 29263, 29264; MetaNetX MNXR101056

70. Maltose transport via PEP:Pyr PTS
   Maltose [extracellular space] + Phosphoenolpyruvate [cytosol] -> Maltose 6'-phosphate [cytosol] + Pyruvate [cytosol]
   Genes: k141_10_24
   MetaNetX MNXR101363

71. D-Malate transport (transport mechanism unknown - evidence from biolog data)
   D-Malate [extracellular space] <-> D-Malate [cytosol]

72. Namalate symporter
   L-Malate [extracellular space] + Sodium [extracellular space] -> L-Malate [cytosol] + Sodium [cytosol]
   Genes: k141_27_42
   MetaNetX MNXR101368

73. D-mannose transport via PEP:Pyr PTS
   D-Mannose [extracellular space] + Phosphoenolpyruvate [cytosol] -> D-Mannose 6-phosphate [cytosol] + Pyruvate [cytosol]
   Genes: k141_10_24
   MetaNetX MNXR101401

74. Melibiose transport (transport mechanism unknown - evidence from biolog data)
   Melibiose [extracellular space] <-> Melibiose [cytosol]

75. L methionine R oxide transport via ABC system
   ATP [cytosol] + H2O [cytosol] + L methionine R oxide [extracellular space] -> ADP [cytosol] + H+ [cytosol] + L methionine R oxide [cytosol] + Phosphate [cytosol]
   Genes: k141_6_177 or (k141_43_280 and k141_6_177)
   MetaNetX MNXR101487

76. L methionine S oxide transport via ABC system
   ATP [cytosol] + H2O [cytosol] + L Methionine S oxide [extracellular space] -> ADP [cytosol] + H+ [cytosol] + L Methionine S oxide [cytosol] + Phosphate [cytosol]
   Genes: k141_6_177 or (k141_43_280 and k141_6_177)
   MetaNetX MNXR101482

77. L-methionine transport via ABC system
   ATP [cytosol] + H2O [cytosol] + L-Methionine [extracellular space] -> ADP [cytosol] + H+ [cytosol] + L-Methionine [cytosol] + Phosphate [cytosol]
   Genes: k141_39_26 or k141_43_280 or k141_43_281 or k141_6_115 or k141_6_177 or k141_7_106 or (k141_43_280 and k141_6_177)
   Rhea 29779, 29780; MetaNetX MNXR101489

78. Na+/fumarate symporter
   Fumarate [extracellular space] + Sodium [extracellular space] -> Fumarate [cytosol] + Sodium [cytosol]
   Genes: k141_27_42

79. Magnesium transport in/out via permease (no H+)
   Magnesium [cytosol] <-> Magnesium [extracellular space]
   Genes: k141_19_138 or k141_26_64
   Rhea 29827, 29828; MetaNetX MNXR101507

80. D-Mannitol 1-phosphate transport (transport mechanism unknown - evidence from biolog data)
   D-Mannitol 1-phosphate [extracellular space] <-> D-Mannitol 1-phosphate [cytosol]

81. Mannitol transport via PEP:Pyr PTS
   D-Mannitol [extracellular space] + Phosphoenolpyruvate [cytosol] -> D-Mannitol 1-phosphate [cytosol] + Pyruvate [cytosol]
   Genes: k141_10_24
   MetaNetX MNXR101677

82. Manganese transport via ABC system, EC 3.6.3.35
   ATP [cytosol] + H2O [cytosol] + Manganese [extracellular space] -> ADP [cytosol] + H+ [cytosol] + Manganese [cytosol] + Phosphate [cytosol]
   Genes: k141_24_28 or k141_6_26 or (k141_6_26 and k141_6_27)
   Rhea 17365, 17366; MetaNetX MNXR101680

83. Methanesulfonate transport via ABC system
   ATP [cytosol] + H2O [cytosol] + Methanesulfonate [extracellular space] -> ADP [cytosol] + H+ [cytosol] + Methanesulfonate [cytosol] + Phosphate [cytosol]
   Genes: k141_7_187
   MetaNetX MNXR101741

84. Potassium/sodium symport system (periplasm)
   Potassium [periplasm] + Sodium [periplasm] -> Potassium [cytosol] + Sodium [cytosol]
   Genes: k141_19_237

85. Potassium transport via uniport (facilitated diffusion)
   Potassium [extracellular space] <-> Potassium [cytosol]
   Genes: k141_27_56
   Rhea 29463, 29464; MetaNetX MNXR100950

86. NAKtr
   Potassium [cytosol] + Sodium [extracellular space] -> Potassium [extracellular space] + Sodium [cytosol]
   Genes: k141_19_139
   MetaNetX MNXR101907

87. Potassium ABC transporter, EC 3.6.3.10, 3.6.3.12
   ATP [cytosol] + H2O [cytosol] + Potassium [extracellular space] -> ADP [cytosol] + H+ [cytosol] + Potassium [cytosol] + Phosphate [cytosol]
   Genes: k141_26_8 or k141_26_9 or (k141_19_260 and k141_19_261 and k141_26_10) or (k141_26_10 and k141_26_8 and k141_26_9)
   Rhea 16777, 16778; MetaNetX MNXR100657

88. Sodium proton antiporter (H:NA is 2)
   2 H+ [extracellular space] + Sodium [cytosol] -> 2 H+ [cytosol] + Sodium [extracellular space]
   Genes: k141_32_38 or k141_43_119
   Rhea 29251, 29252; MetaNetX MNXR101915

89. Octadecanoate transport via proton symport
   H+ [periplasm] + Octadecanoate (n-C18:0) [periplasm] -> H+ [cytosol] + Octadecanoate (n-C18:0) [cytosol]
   MetaNetX MNXR102142

90. Octadecenoate transport via proton symport
   H+ [periplasm] + Octadecenoate (n-C18:1) [periplasm] -> H+ [cytosol] + Octadecenoate (n-C18:1) [cytosol]
   MetaNetX MNXR102143

91. L phenylalanine reversible transport via proton symport
   H+ [extracellular space] + L-Phenylalanine [extracellular space] -> H+ [cytosol] + L-Phenylalanine [cytosol]
   Genes: k141_19_145
   Rhea 28923, 28924; MetaNetX MNXR102635

92. PIMEtr
   Pimelate [extracellular space] -> Pimelate [cytosol]
   MetaNetX MNXR102846

93. Phosphate transport via ABC system, EC 3.6.3.27
   ATP [cytosol] + H2O [cytosol] + Phosphate [extracellular space] -> ADP [cytosol] + H+ [cytosol] + 2 Phosphate [cytosol]
   Genes: k141_42_69 or k141_42_71 or k141_42_72 or k141_42_73 or (k141_42_72 and k141_42_73) or (k141_42_69 and k141_42_71 and k141_42_72) or (k141_42_69 and k141_42_72 and k141_42_73) or (k141_42_71 and k141_42_72 and k141_42_73)
   Rhea 24440, 24441; MetaNetX MNXR102870

94. Inorganic diphosphatase (sodium translocation)
   H2O [cytosol] + Sodium [cytosol] + Diphosphate [cytosol] -> H+ [cytosol] + Sodium [extracellular space] + 2 Phosphate [cytosol]
   Genes: k141_43_200
   MetaNetX MNXR103072

95. Propanoyl phosphate transport (transport mechanism unknown - evidence from biolog data)
   Propanoyl phosphate [extracellular space] <-> Propanoyl phosphate [cytosol]

96. Diphosphate transport in via ABC system
   ATP [cytosol] + H2O [cytosol] + Diphosphate [extracellular space] -> ADP [cytosol] + H+ [cytosol] + Phosphate [cytosol] + Diphosphate [cytosol]
   Genes: k141_42_69 and k141_42_72 and k141_42_73
   MetaNetX MNXR103111

97. Tripeptide Opp3 transport
   ATP [cytosol] + H2O [cytosol] + Proline-histidine-glutamine tripeptide [extracellular space] -> ADP [cytosol] + H+ [cytosol] + Phosphate [cytosol] + Proline-histidine-glutamine tripeptide [cytosol]
   Genes: k141_25_71 and k141_6_159 and k141_6_160 and k141_7_262

98. L-proline transport via ABC system
   ATP [cytosol] + H2O [cytosol] + L-Proline [extracellular space] -> ADP [cytosol] + H+ [cytosol] + Phosphate [cytosol] + L-Proline [cytosol]
   Genes: k141_39_26 or k141_43_280 or k141_43_281 or k141_7_106
   Rhea 29815, 29816; MetaNetX MNXR103210

99. Putrescine transport via ABC system, EC 3.6.3.31
   ATP [cytosol] + H2O [cytosol] + Putrescine [extracellular space] -> ADP [cytosol] + H+ [cytosol] + Phosphate [cytosol] + Putrescine [cytosol]
   Genes: k141_42_80 or k141_4_18 or k141_7_233 or k141_7_236 or k141_7_259
   Rhea 29995, 29996; MetaNetX MNXR103338

100. Agmatine/putrescine antiporter (periplasm)
   Agmatine [periplasm] + Putrescine [cytosol] <-> Agmatine [cytosol] + Putrescine [periplasm]
   MetaNetX MNXR95553

101. Raffinose transport in via proton symport
   H+ [extracellular space] + Raffinose [extracellular space] -> H+ [cytosol] + Raffinose [cytosol]
   MetaNetX MNXR103416

102. Riboflavin transport in via proton symport
   H+ [extracellular space] + Riboflavin C17H20N4O6 [extracellular space] -> H+ [cytosol] + Riboflavin C17H20N4O6 [cytosol]
   Genes: k141_26_58 and k141_7_106
   MetaNetX MNXR104030

103. D-ribose transport via ABC system, EC 3.6.3.17
   ATP [cytosol] + H2O [cytosol] + D-Ribose [extracellular space] -> ADP [cytosol] + H+ [cytosol] + Phosphate [cytosol] + D-Ribose [cytosol]
   Genes: k141_7_106
   Rhea 29903, 29904; MetaNetX MNXR104034

104. L-Rhamnose transport (transport mechanism unknown - evidence from biolog data)
   L-Rhamnose [extracellular space] <-> L-Rhamnose [cytosol]

105. L-rhamnose transport (ATP-dependent)
   ATP [cytosol] + H2O [cytosol] + L-Rhamnose [extracellular space] -> ADP [cytosol] + H+ [cytosol] + Phosphate [cytosol] + L-Rhamnose [cytosol]
   Genes: k141_25_71 and k141_25_72 and k141_25_75 and k141_6_159
   MetaNetX MNXR104040

106. Tripeptide transport
   ATP [cytosol] + H2O [cytosol] + Serine-glutamine-glycine tripeptide [extracellular space] -> ADP [cytosol] + H+ [cytosol] + Phosphate [cytosol] + Serine-glutamine-glycine tripeptide [cytosol]
   Genes: k141_43_127 or (k141_25_71 and k141_6_159 and k141_6_160 and k141_7_262)

107. L-serine transport via ABC system (periplasm)
   ATP [cytosol] + H2O [cytosol] + L-Serine [periplasm] -> ADP [cytosol] + H+ [cytosol] + Phosphate [cytosol] + L-Serine [cytosol]
   Genes: k141_19_103
   MetaNetX MNXR104351

108. SKMt2
   H+ [extracellular space] + Shikimate [extracellular space] -> H+ [cytosol] + Shikimate [cytosol]
   Rhea 28971, 28972; MetaNetX MNXR104393

109. Siderophore Mediated Iron Acquisition: Staphyloferrin A transport via ABC
   ATP [cytosol] + H2O [cytosol] + Iron bound extracellular staphyloferrin B [extracellular space] -> ADP [cytosol] + Fe2+ [cytosol] + H+ [cytosol] + Phosphate [cytosol] + Staphyloferrin B [cytosol]
   Genes: k141_25_145

110. STFRNBt
   Staphyloferrin B [cytosol] -> Staphyloferrin B [extracellular space]

111. Siderophore Mediated Iron Acquisition: Staphyloferrin B transport via ABC
   ATP [cytosol] + H2O [cytosol] + Iron bound extracellular staphyloferrin A [extracellular space] -> ADP [cytosol] + Fe2+ [cytosol] + H+ [cytosol] + Phosphate [cytosol] + Staphyloferrin A [cytosol]
   Genes: k141_25_145 and k141_25_147

112. Siderophore Mediated Iron Acquisition: Staphyloferrin A export
   ATP [cytosol] + H2O [cytosol] + Staphyloferrin A [cytosol] -> ADP [cytosol] + H+ [cytosol] + Phosphate [cytosol] + Staphyloferrin A [extracellular space]
   Genes: k141_25_145

113. Sulfate transport in via proton symport
   H+ [extracellular space] + Sulfate [extracellular space] -> H+ [cytosol] + Sulfate [cytosol]
   Genes: k141_25_101 or k141_4_150
   Rhea 28574, 28575; MetaNetX MNXR104466

114. Spermidine transport via ABC system, EC 3.6.3.31
   ATP [cytosol] + H2O [cytosol] + Spermidine [extracellular space] -> ADP [cytosol] + H+ [cytosol] + Phosphate [cytosol] + Spermidine [cytosol]
   Genes: k141_4_18 or k141_7_236
   Rhea 29999, 30000; MetaNetX MNXR104494

115. Sucrose ABC transporter (periplasm)
   ATP [cytosol] + H2O [cytosol] + Sucrose [periplasm] -> ADP [cytosol] + H+ [cytosol] + Phosphate [cytosol] + Sucrose [cytosol]
   Genes: k141_7_236
   MetaNetX MNXR104639

116. Sucrose transport via PEP:Pyr PTS
   Phosphoenolpyruvate [cytosol] + Sucrose [extracellular space] -> Pyruvate [cytosol] + Sucrose 6-phosphate [cytosol]
   Genes: k141_10_24
   MetaNetX MNXR104643

117. Sulfate transport via ABC system, EC 3.6.3.25
   ATP [cytosol] + H2O [cytosol] + Sulfate [extracellular space] -> ADP [cytosol] + H+ [cytosol] + Phosphate [cytosol] + Sulfate [cytosol]
   Genes: k141_4_18 or k141_6_177
   Rhea 10192, 10193; MetaNetX MNXR104655

118. Sulfur diffusion
   Sulfur [extracellular space] <-> Sulfur [cytosol]
   Genes: none (spontaneous)
   MetaNetX MNXR138845

119. L-tartrate transport (transport mechanism unknown - evidence from biolog data)
   L-tartrate [extracellular space] <-> L-tartrate [cytosol]

120. Taurine transport via ABC system, EC 3.6.3.36
   ATP [cytosol] + H2O [cytosol] + Taurine [extracellular space] -> ADP [cytosol] + H+ [cytosol] + Phosphate [cytosol] + Taurine [cytosol]
   Genes: k141_42_80 or k141_7_187 or (k141_7_186 and k141_7_187)
   Rhea 14613, 14614; MetaNetX MNXR104732

121. Thiamine transport via ABC system
   ATP [cytosol] + H2O [cytosol] + Thiamin [extracellular space] -> ADP [cytosol] + H+ [cytosol] + Phosphate [cytosol] + Thiamin [cytosol]
   Genes: k141_26_58
   MetaNetX MNXR138862

122. Alpha,alpha'-Trehalose 6-phosphate transport (transport mechanism unknown - evidence from biolog data)
   Alpha,alpha'-Trehalose 6-phosphate [extracellular space] <-> Alpha,alpha'-Trehalose 6-phosphate [cytosol]

123. Trehalose transport via PEP:Pyr PTS, EC 2.7.1.69
   Phosphoenolpyruvate [cytosol] + Trehalose [extracellular space] -> Pyruvate [cytosol] + Alpha,alpha'-Trehalose 6-phosphate [cytosol]
   Genes: k141_10_24
   MetaNetX MNXR104931

124. L tryptophan reversible transport via proton symport
   H+ [extracellular space] + L-Tryptophan [extracellular space] -> H+ [cytosol] + L-Tryptophan [cytosol]
   Genes: k141_19_145
   Rhea 28879, 28880; MetaNetX MNXR104950

125. Thiosulfate transport via ABC system, EC 3.6.3.25
   ATP [cytosol] + H2O [cytosol] + Thiosulfate [extracellular space] -> ADP [cytosol] + H+ [cytosol] + Phosphate [cytosol] + Thiosulfate [cytosol]
   Genes: k141_4_18
   Rhea 29871, 29872; MetaNetX MNXR104964

126. Tetradecanoate transport via proton symport
   H+ [periplasm] + Tetradecanoate (n-C14:0) [periplasm] -> H+ [cytosol] + Tetradecanoate (n-C14:0) [cytosol]
   MetaNetX MNXR104971

127. L tyrosine reversible transport via proton symport
   H+ [extracellular space] + L-Tyrosine [extracellular space] -> H+ [cytosol] + L-Tyrosine [cytosol]
   Genes: k141_19_145
   Rhea 28875, 28876; MetaNetX MNXR105003

128. L-valine transport via ABC system
   ATP [cytosol] + H2O [cytosol] + L-Valine [extracellular space] -> ADP [cytosol] + H+ [cytosol] + Phosphate [cytosol] + L-Valine [cytosol]
   Genes: k141_19_103 or k141_39_26 or k141_43_280 or k141_43_281 or k141_7_106
   Rhea 29803, 29804; MetaNetX MNXR105187

129. D-xylose transport via ABC system
   ATP [cytosol] + H2O [cytosol] + D-Xylose [extracellular space] -> ADP [cytosol] + H+ [cytosol] + Phosphate [cytosol] + D-Xylose [cytosol]
   Genes: k141_25_71 and k141_25_72 and k141_25_75 and k141_6_159
   Rhea 29899, 29900; MetaNetX MNXR105268

130. D-xylose transport in via proton symport
   H+ [extracellular space] + D-Xylose [extracellular space] -> H+ [cytosol] + D-Xylose [cytosol]
   Genes: k141_7_176
   Rhea 28959, 28960; MetaNetX MNXR105271

131. Zinc transport via ABC system, EC 3.6.3.5
   ATP [cytosol] + H2O [cytosol] + Zinc [extracellular space] -> ADP [cytosol] + H+ [cytosol] + Phosphate [cytosol] + Zinc [cytosol]
   Genes: k141_24_34 or k141_31_57 or k141_6_26 or k141_6_27 or (k141_24_34 and k141_6_27) or (k141_6_26 and k141_6_27)
   Rhea 29795, 29796; MetaNetX MNXR105281

132. Facilitated diffusion
   Folate [extracellular space] -> Folate [cytosol]
   Genes: k141_26_58 and k141_7_106
   MetaNetX MNXR105408

133. Acetoin transport via ABC system
   R Acetoin [extracellular space] + ATP [cytosol] + H2O [cytosol] -> R Acetoin [cytosol] + ADP [cytosol] + H+ [cytosol] + Phosphate [cytosol]
   Genes: k141_6_115 or (k141_24_34 and k141_6_115)
   MetaNetX MNXR95424

134. Acetoin efflux  via ABC system
   R Acetoin [cytosol] + ATP [cytosol] + H2O [cytosol] -> R Acetoin [extracellular space] + ADP [cytosol] + H+ [cytosol] + Phosphate [cytosol]
   Genes: k141_24_34 and k141_6_115
   MetaNetX MNXR95425

135. Cobalt (Co+2) transport via diffusion (extracellular to cytoplasm)
   Co2+ [cytosol] <-> Co2+ [extracellular space]
   Genes: k141_19_138
   Rhea 28578, 28579; MetaNetX MNXR96821

136. Cobalt transport via ABC system
   ATP [cytosol] + Co2+ [extracellular space] + H2O [cytosol] -> ADP [cytosol] + Co2+ [cytosol] + H+ [cytosol] + Phosphate [cytosol]
   Genes: k141_24_28 or k141_26_58 or (k141_26_58 and k141_4_18)
   Rhea 32779, 32780; MetaNetX MNXR96862

137. Copper transport via ABC system, EC 3.6.3.4
   ATP [cytosol] + Copper [extracellular space] + H2O [cytosol] -> ADP [cytosol] + Copper [cytosol] + H+ [cytosol] + Phosphate [cytosol]
   Genes: k141_4_106
   Rhea 10376, 10377; MetaNetX MNXR96952

138. Copper export via ATPase, EC 3.6.3.4
   ATP [cytosol] + Copper [cytosol] + H2O [cytosol] -> ADP [cytosol] + Copper [extracellular space] + H+ [cytosol] + Phosphate [cytosol]
   Genes: k141_4_106
   Rhea 10376, 10377; MetaNetX MNXR96950

139. LACLt2
   L-Lactate [extracellular space] <-> L-Lactate [cytosol]

140. Malate HNa lactate antiporter
   2 H+ [extracellular space] + L-Lactate [cytosol] + L-Malate [extracellular space] + Sodium [cytosol] -> 2 H+ [cytosol] + L-Lactate [extracellular space] + L-Malate [cytosol] + Sodium [extracellular space]
   Genes: k141_32_38
   MetaNetX MNXR101369

141. D-methionine transport via ABC system
   ATP [cytosol] + H2O [cytosol] + D-Methionine [extracellular space] -> ADP [cytosol] + H+ [cytosol] + D-Methionine [cytosol] + Phosphate [cytosol]
   Genes: k141_6_115 or k141_6_177 or (k141_43_280 and k141_6_177)
   Rhea 29767, 29768; MetaNetX MNXR101472

142. Methionine antiporter
   H+ [extracellular space] + D-Methionine [cytosol] -> H+ [cytosol] + D-Methionine [extracellular space]
   Genes: k141_32_38

143. Molybdate transport via ABC system, EC 3.6.3.29
   ATP [cytosol] + H2O [cytosol] + Molybdate [extracellular space] -> ADP [cytosol] + H+ [cytosol] + Molybdate [cytosol] + Phosphate [cytosol]
   Genes: k141_19_57 or k141_26_58
   Rhea 22020, 22021; MetaNetX MNXR101689

144. T06232b, EC 3.6.3.29
   ATP [cytosol] + H2O [cytosol] + Molybdate [cytosol] -> ADP [cytosol] + H+ [cytosol] + Molybdate [extracellular space] + Phosphate [cytosol]
   Genes: k141_26_58

145. Nickel transport via ABC system, EC 3.6.3.24
   ATP [cytosol] + H2O [cytosol] + Nickel [extracellular space] -> ADP [cytosol] + H+ [cytosol] + Nickel [cytosol] + Phosphate [cytosol]
   Genes: k141_6_115 or k141_6_159
   Rhea 15557, 15558; MetaNetX MNXR101959

146. Nickel transport in/out via permease(noH+)
   Nickel [cytosol] <-> Nickel [extracellular space]
   Rhea 29831, 29832; MetaNetX MNXR101958

Subsystem: Transport